One subsystem of SRR9206319.asm1 (Gibbons-Lab/2021_microbiome_course_data), a genome-scale metabolic model of an organism or community that the file does not name: 160 reactions and 81 genes.
The model file names no subsystems; reactions are grouped by the subsystem or pathway that their identifiers have in BiGG, VMH, KEGG or MetaCyc, so a group may be only a fragment of its pathway.

- 2-Phosphoglycolate [extracellular space] + H+ [extracellular space] <-> 2-Phosphoglycolate [cytosol] + H+ [cytosol]. 2 Phosphoglycolate transport inout via proton symport, no gene assigned.
- 3 AMP [extracellular space] + H+ [extracellular space] -> 3 AMP [cytosol] + H+ [cytosol]. 3  AMP transport inout via proton symport, no gene assigned.
- 3 CMP [extracellular space] + H+ [extracellular space] -> 3 CMP [cytosol] + H+ [cytosol]. 3  CMP transport in via proton symport, no gene assigned.
- 3 methylbutanoic acid [cytosol] + H+ [cytosol] <-> 3 methylbutanoic acid [extracellular space] + H+ [extracellular space]. 3 methylbutanoic acid transport H symport, no gene assigned.
- 3 UMP [extracellular space] + H+ [extracellular space] -> 3 UMP [cytosol] + H+ [cytosol]. 3  UMP transport in via proton symport, no gene assigned.
- 4-Hydroxy-benzyl alcohol [extracellular space] <-> 4-Hydroxy-benzyl alcohol [cytosol]. MNXR68734, no gene assigned.
- Trans 4 Hydroxy L proline [extracellular space] <-> Trans 4 Hydroxy L proline [cytosol]. Trans-4-Hydroxy-L-proline transport (transport mechanism unknown - evidence from biolog data), no gene assigned.
- 5-Dehydro-D-gluconate [extracellular space] <-> 5-Dehydro-D-gluconate [cytosol]. 5-Dehydro-D-gluconate transport (transport mechanism unknown - evidence from biolog data), no gene assigned.
- 5-Methylthio-D-ribose [extracellular space] + H+ [extracellular space] -> 5-Methylthio-D-ribose [cytosol] + H+ [cytosol]. 5 Methylthio D ribose transport inout via proton symport, no gene assigned.
- Ala-Gln [extracellular space] + ATP [cytosol] + H2O [cytosol] -> ADP [cytosol] + Ala-Gln [cytosol] + H+ [cytosol] + Phosphate [cytosol]. Dipeptide transport via ABC system ala-gln, encoded by k141_405_17.
- L-alanylglycine [extracellular space] + ATP [cytosol] + H2O [cytosol] -> ADP [cytosol] + L-alanylglycine [cytosol] + H+ [cytosol] + Phosphate [cytosol]. Dipeptide transport via ABC system ala-gly, encoded by k141_405_17.
- Ala-His [extracellular space] + ATP [cytosol] + H2O [cytosol] -> ADP [cytosol] + Ala-His [cytosol] + H+ [cytosol] + Phosphate [cytosol]. Dipeptide transport via ABC system ala-his, encoded by k141_405_17.
- Ala-Leu [extracellular space] + ATP [cytosol] + H2O [cytosol] -> ADP [cytosol] + Ala-Leu [cytosol] + H+ [cytosol] + Phosphate [cytosol]. Dipeptide transport via ABC system ala-leu, encoded by k141_405_17.
- Ala-L-Thr-L [extracellular space] + ATP [cytosol] + H2O [cytosol] -> ADP [cytosol] + Ala-L-Thr-L [cytosol] + H+ [cytosol] + Phosphate [cytosol]. Dipeptide transport via ABC system ala-thr, encoded by k141_405_17.
- L-Alanine [extracellular space] + ATP [cytosol] + H2O [cytosol] -> ADP [cytosol] + L-Alanine [cytosol] + H+ [cytosol] + Phosphate [cytosol]. L-alanine transport via ABC system, encoded by k141_367_60 or k141_437_15 or k141_54_10 or k141_94_69.
- L-Arabinose [extracellular space] + H+ [extracellular space] -> L-Arabinose [cytosol] + H+ [cytosol]. L-arabinose transport via proton symport, encoded by k141_409_53 or k141_586_45.
- L-Asparagine [extracellular space] + H+ [extracellular space] -> L-Asparagine [cytosol] + H+ [cytosol]. L asparagine reversible transport via proton symport, encoded by k141_31_3.
- L-Aspartate [extracellular space] + ATP [cytosol] + H2O [cytosol] -> ADP [cytosol] + L-Aspartate [cytosol] + H+ [cytosol] + Phosphate [cytosol]. L-aspartate transport via ABC system (EC 3.6.3.21), encoded by k141_367_60 or k141_437_15 or k141_54_8 or k141_94_69.
- L-Aspartate [extracellular space] + H+ [extracellular space] -> L-Aspartate [cytosol] + H+ [cytosol]. L aspartate reversible transport via proton symport, encoded by k141_31_3.
- ATP [cytosol] + Biotin [extracellular space] + H2O [cytosol] -> ADP [cytosol] + Biotin [cytosol] + H+ [cytosol] + Phosphate [cytosol]. Biotin ABC transporter, encoded by k141_221_37.
- ATP [cytosol] + Calcium [cytosol] + H2O [cytosol] -> ADP [cytosol] + Calcium [extracellular space] + H+ [cytosol] + Phosphate [cytosol]. Calcium efflux  via ABC system (EC 3.6.3.8), encoded by k141_409_71.
- ATP [cytosol] + Cadmium [cytosol] + H2O [cytosol] -> ADP [cytosol] + Cadmium [extracellular space] + H+ [cytosol] + Phosphate [cytosol]. Cadmium transport out via ABC system (EC 3.6.3.3, 3.6.3.46), encoded by k141_203_3 or k141_269_6 or k141_310_14.
- ATP [cytosol] + Cellobiose [extracellular space] + H2O [cytosol] -> ADP [cytosol] + Cellobiose [cytosol] + H+ [cytosol] + Phosphate [cytosol]. Cellobiose transport via ATP transporter, encoded by k141_51_17.
- ATP [cytosol] + Choline sulfate [extracellular space] + H2O [cytosol] -> ADP [cytosol] + Choline sulfate [cytosol] + H+ [cytosol] + Phosphate [cytosol]. Choline sulfate transport in via ABC system, encoded by k141_588_10.
- CoA [extracellular space] <-> CoA [cytosol]. COAt, no gene assigned.
- ATP [cytosol] + L-Carnitine [extracellular space] + H2O [cytosol] -> ADP [cytosol] + L-Carnitine [cytosol] + H+ [cytosol] + Phosphate [cytosol]. L-carnitine transport via ABC system, encoded by k141_588_10.
- ATP [cytosol] + L-Cysteine [extracellular space] + H2O [cytosol] -> ADP [cytosol] + L-Cysteine [cytosol] + H+ [cytosol] + Phosphate [cytosol]. L-cysteine transport via ABC system (EC 3.6.3.21), encoded by k141_276_19 or k141_367_60 or k141_437_15 or k141_94_69.
- Chloride [extracellular space] <-> Chloride [cytosol]. Major Facilitator(MFS) TCDB:2.A.1.14.6, encoded by k141_389_20.
- Dodecanoate (n-C12:0) [periplasm] + H+ [periplasm] -> Dodecanoate (n-C12:0) [cytosol] + H+ [cytosol]. Dodecanoate transport via proton symport, no gene assigned.
- Dextrin [extracellular space] + H+ [extracellular space] -> Dextrin [cytosol] + H+ [cytosol]. Dextrin transport in via proton symport, no gene assigned.
- Ala L asp L [extracellular space] + ATP [cytosol] + H2O [cytosol] -> ADP [cytosol] + Ala L asp L [cytosol] + H+ [cytosol] + Phosphate [cytosol]. Dipeptide transport via ABC system  ala asp, encoded by k141_405_17.
- ATP [cytosol] + Gly glu L [extracellular space] + H2O [cytosol] -> ADP [cytosol] + Gly glu L [cytosol] + H+ [cytosol] + Phosphate [cytosol]. Dipeptide transport via ABC system  gly glu, encoded by k141_405_17.
- ATP [cytosol] + H2O [cytosol] + Met L ala L C8H16N2O3S [extracellular space] -> ADP [cytosol] + H+ [cytosol] + Met L ala L C8H16N2O3S [cytosol] + Phosphate [cytosol]. Dipeptide transport via ABC system  met ala, encoded by k141_405_17.
- ATP [cytosol] + Gly asp L [extracellular space] + H2O [cytosol] -> ADP [cytosol] + Gly asp L [cytosol] + H+ [cytosol] + Phosphate [cytosol]. Dipeptide transport via ABC system  gly asp, encoded by k141_405_17.
- ATP [cytosol] + Gly pro L C7H12N2O3 [extracellular space] + H2O [cytosol] -> ADP [cytosol] + Gly pro L C7H12N2O3 [cytosol] + H+ [cytosol] + Phosphate [cytosol]. Dipeptide transport via ABC system  gly pro L, encoded by k141_405_17.
- ATP [cytosol] + Cys Gly [extracellular space] + H2O [cytosol] -> ADP [cytosol] + Cys Gly [cytosol] + H+ [cytosol] + Phosphate [cytosol]. Dipeptide transport via ABC system  cgly, encoded by k141_405_17.
- Ala L glu L [extracellular space] + ATP [cytosol] + H2O [cytosol] -> ADP [cytosol] + Ala L glu L [cytosol] + H+ [cytosol] + Phosphate [cytosol]. Dipeptide transport via ABC system  ala glu, encoded by k141_405_17.
- ATP [cytosol] + Gly asn L [extracellular space] + H2O [cytosol] -> ADP [cytosol] + Gly asn L [cytosol] + H+ [cytosol] + Phosphate [cytosol]. Dipeptide transport via ABC system  gly asn, encoded by k141_405_17.
- 5'-deoxyribose [cytosol] -> 5'-deoxyribose [extracellular space]. 5-Deoxy-D-ribose transport by diffusion, no gene assigned.
- 1-deoxy-D-xylulose [extracellular space] <-> 1-deoxy-D-xylulose [periplasm]. 1-deoxy-d-xyluose transport, no gene assigned.
- ATP [cytosol] + Fe2+ [extracellular space] + H2O [cytosol] -> ADP [cytosol] + Fe2+ [cytosol] + H+ [cytosol] + Phosphate [cytosol]. Iron (II) transport via ABC system, encoded by k141_405_28 or k141_405_29 or k141_441_5 or k141_533_4 or (k141_405_28 and k141_405_29).
- ATP [cytosol] + Iron (Fe3+) [extracellular space] + H2O [cytosol] -> ADP [cytosol] + Iron (Fe3+) [cytosol] + H+ [cytosol] + Phosphate [cytosol]. Iron (III) transport via ABC system (EC 3.6.3.30), encoded by k141_188_22 or k141_26_11 or k141_405_28 or k141_405_29 or k141_51_17 or (k141_405_28 and k141_405_29) or (k141_405_29 and k141_51_17).
- ATP [cytosol] + 2 Citrate [extracellular space] + Iron (Fe3+) [extracellular space] + H2O [cytosol] -> ADP [cytosol] + 2 Citrate [cytosol] + Iron (Fe3+) [cytosol] + H+ [cytosol] + Phosphate [cytosol]. Iron  III  dicitrate transport via ABC system, encoded by k141_221_14 or k141_405_28 or k141_436_10 or k141_604_55 or (k141_405_28 and k141_405_29) or (k141_405_29 and k141_436_10).
- D-Fructose [periplasm] + H+ [periplasm] -> D-Fructose [cytosol] + H+ [cytosol]. D-fructose transport in via proton symport (periplasm), encoded by k141_486_12.
- D-Galactonate [extracellular space] + H+ [extracellular space] -> D-Galactonate [cytosol] + H+ [cytosol]. D-galactonate transport via proton symport, reversible, encoded by k141_407_61.
- D Galactarate [extracellular space] + H+ [extracellular space] -> D Galactarate [cytosol] + H+ [cytosol]. Galactarate transport in via proton symport, no gene assigned.
- D-Galacturonate [extracellular space] + H+ [extracellular space] -> D-Galacturonate [cytosol] + H+ [cytosol]. D-galacturonate transport via proton symport, reversible, encoded by k141_586_19.
- D-Galactose [extracellular space] + Phosphoenolpyruvate [cytosol] <-> D-Galactose 6-phosphate [cytosol] + Pyruvate [cytosol]. Galactose transport via PTS, no gene assigned.
- D-Galactose [extracellular space] + H+ [extracellular space] -> D-Galactose [cytosol] + H+ [cytosol]. D galactose transport in via proton symport, encoded by k141_133_29 or k141_409_53 or k141_586_45.
- D-Gluconate [extracellular space] + H+ [extracellular space] -> D-Gluconate [cytosol] + H+ [cytosol]. D-gluconate transport via proton symport, reversible, encoded by k141_595_51.
- D-Glucuronate [extracellular space] + H+ [extracellular space] -> D-Glucuronate [cytosol] + H+ [cytosol]. D-glucuronate transport via proton symport, reversible, encoded by k141_586_19.
- ATP [cytosol] + L-Glutamine [extracellular space] + H2O [cytosol] -> ADP [cytosol] + L-Glutamine [cytosol] + H+ [cytosol] + Phosphate [cytosol]. L-glutamine transport via ABC system (EC 3.6.3.21), encoded by k141_276_19 or k141_353_61 or k141_367_60 or k141_437_15 or k141_94_69.
- ATP [cytosol] + Beta-1,3/1,4-glucan (Barley, n=6, Glc beta1->3,4 Glc) [extracellular space] + H2O [cytosol] -> ADP [cytosol] + Beta-1,3/1,4-glucan (Barley, n=6, Glc beta1->3,4 Glc) [cytosol] + H+ [cytosol] + Phosphate [cytosol]. Glucan transport via ATP transporter, encoded by k141_578_35.
- ATP [cytosol] + Beta-1,3/1,4-glucan (Barley, n=4, Glc beta1->3,4 Glc) [extracellular space] + H2O [cytosol] -> ADP [cytosol] + Beta-1,3/1,4-glucan (Barley, n=4, Glc beta1->3,4 Glc) [cytosol] + H+ [cytosol] + Phosphate [cytosol]. Glucan transport via ATP transporter, encoded by k141_578_35.
- ATP [cytosol] + L-Glutamate [extracellular space] + H2O [cytosol] -> ADP [cytosol] + L-Glutamate [cytosol] + H+ [cytosol] + Phosphate [cytosol]. L-glutamate transport via ABC system (EC 3.6.3.21), encoded by k141_276_19 or k141_367_60 or k141_437_15 or k141_54_8 or k141_94_69.
- ATP [cytosol] + Glycine betaine [extracellular space] + H2O [cytosol] -> ADP [cytosol] + Glycine betaine [cytosol] + H+ [cytosol] + Phosphate [cytosol]. Glycine betaine transport via ABC system, encoded by k141_588_10 or (k141_257_108 and k141_588_10) or (k141_588_10 and k141_588_11) or (k141_588_10 and k141_588_11 and k141_588_12).
- Glycerol 3-phosphate [extracellular space] + Phosphate [cytosol] -> Glycerol 3-phosphate [cytosol] + Phosphate [extracellular space]. Glycerol-3-phosphate : phosphate antiporter, encoded by k141_407_61.
- ATP [cytosol] + Gly-Cys [extracellular space] + H2O [cytosol] -> ADP [cytosol] + Gly-Cys [cytosol] + Phosphate [cytosol]. Gly-Cys ABC transporters, encoded by k141_405_17.
- ATP [cytosol] + Gly-Gln [extracellular space] + H2O [cytosol] -> ADP [cytosol] + Gly-Gln [cytosol] + H+ [cytosol] + Phosphate [cytosol]. Dipeptide transport via ABC system gly-gln, encoded by k141_405_17.
- ATP [cytosol] + Glycine-glycine-glutamine tripeptide [extracellular space] + H2O [cytosol] -> ADP [cytosol] + Glycine-glycine-glutamine tripeptide [cytosol] + H+ [cytosol] + Phosphate [cytosol]. Tripeptide transport, encoded by k141_405_17.
- ATP [cytosol] + Gly-Leu [extracellular space] + H2O [cytosol] -> ADP [cytosol] + Gly-Leu [cytosol] + Phosphate [cytosol]. Gly-Leu ABC transporters, encoded by k141_405_17.
- ATP [cytosol] + Gly-Met [extracellular space] + H2O [cytosol] -> ADP [cytosol] + Gly-Met [cytosol] + H+ [cytosol] + Phosphate [cytosol]. Dipeptide transport via ABC system gly-met, encoded by k141_405_17.
- ATP [cytosol] + Gly-Phe [extracellular space] + H2O [cytosol] -> ADP [cytosol] + Gly-Phe [cytosol] + Phosphate [cytosol]. Gly-Phe ABC transporters, encoded by k141_405_17.
- ATP [cytosol] + Gly-Tyr [extracellular space] + H2O [cytosol] -> ADP [cytosol] + Gly-Tyr [cytosol] + Phosphate [cytosol]. Gly-Try ABC transporters, encoded by k141_405_17.
- ATP [cytosol] + Glycine [periplasm] + H2O [cytosol] -> ADP [cytosol] + Glycine [cytosol] + H+ [cytosol] + Phosphate [cytosol]. Glycine transport via ABC system, encoded by k141_436_10 or k141_94_69.
- ATP [cytosol] + Reduced glutathione [extracellular space] + H2O [cytosol] -> ADP [cytosol] + Reduced glutathione [cytosol] + H+ [cytosol] + Phosphate [cytosol]. Glutathione transport, encoded by k141_276_19 or k141_94_69.
- Hydrogen sulfide [cytosol] <-> Hydrogen sulfide [extracellular space]. H2s transport (diffusion), spontaneous (no gene).
- ATP [cytosol] + H2O [cytosol] + Bicarbonate [extracellular space] -> ADP [cytosol] + H+ [cytosol] + Bicarbonate [cytosol] + Phosphate [cytosol]. Bicarbonate transport via ABC, encoded by k141_578_35.
- ATP [cytosol] + H2O [cytosol] + Protoheme [extracellular space] -> ADP [cytosol] + H+ [cytosol] + Protoheme [cytosol] + Phosphate [cytosol]. Heme transport via ABC system (EC 3.6.3.41), encoded by k141_405_29.
- ATP [cytosol] + H2O [cytosol] + L-Histidine [extracellular space] -> ADP [cytosol] + H+ [cytosol] + L-Histidine [cytosol] + Phosphate [cytosol]. L-histidine transport via ABC system (EC 3.6.3.21), encoded by k141_367_60 or k141_437_15 or k141_54_8 or k141_94_69.
- 4-Amino-5-hydroxymethyl-2-methylpyrimidine [extracellular space] + ATP [cytosol] + H2O [cytosol] -> 4-Amino-5-hydroxymethyl-2-methylpyrimidine [cytosol] + ADP [cytosol] + H+ [cytosol] + Phosphate [cytosol]. Hydroxymethl pyrimidine phosphate ABC transport, encoded by k141_578_35 or k141_588_20.
- Sodium [extracellular space] + Succinate [extracellular space] -> Sodium [cytosol] + Succinate [cytosol]. Na+/succinate symporter, encoded by k141_89_1.
- 4-Hydroxyphenylacetate [extracellular space] + H+ [extracellular space] -> 4-Hydroxyphenylacetate [cytosol] + H+ [cytosol]. Ydroxyphenylacetate transport in via proton symporter, no gene assigned.
- ATP [cytosol] + H2O [cytosol] + L-Isoleucine [extracellular space] -> ADP [cytosol] + H+ [cytosol] + L-Isoleucine [cytosol] + Phosphate [cytosol]. L-isoleucine transport via ABC system, encoded by k141_367_60 or k141_437_15 or k141_54_10 or k141_94_69.
- ATP [cytosol] + H2O [cytosol] + Myo-Inositol [extracellular space] -> ADP [cytosol] + H+ [cytosol] + Myo-Inositol [cytosol] + Phosphate [cytosol]. Inositol transport in via ABC transport, encoded by k141_338_15.
- H+ [extracellular space] + Myo-Inositol [extracellular space] -> H+ [cytosol] + Myo-Inositol [cytosol]. Inositol transport in via proton symport, encoded by k141_353_6.
- L-Lactate [extracellular space] <-> L-Lactate [cytosol]. LACLt2, encoded by k141_24_20.
- L-Cysteate [extracellular space] + ATP [cytosol] + H2O [cytosol] -> L-Cysteate [cytosol] + ADP [cytosol] + H+ [cytosol] + Phosphate [cytosol]. Cysteate transport via ABC system, encoded by k141_353_31.
- ATP [cytosol] + H2O [cytosol] + L-Leucine [extracellular space] -> ADP [cytosol] + H+ [cytosol] + L-Leucine [cytosol] + Phosphate [cytosol]. L-leucine transport via ABC system, encoded by k141_367_60 or k141_437_15 or k141_54_10 or k141_94_69.
- L-Leucine [periplasm] + Sodium [periplasm] <-> L-Leucine [cytosol] + Sodium [cytosol]. L-leucine transport in via sodium symport, no gene assigned.
- ATP [cytosol] + H2O [cytosol] + Laminaribiose [extracellular space] -> ADP [cytosol] + H+ [cytosol] + Laminaribiose [cytosol] + Phosphate [cytosol]. Laminoribiose transport via ABC-transporter, encoded by k141_51_17.
- ATP [cytosol] + H2O [cytosol] + Lysine-glutamine-glycine tripeptide [extracellular space] -> ADP [cytosol] + H+ [cytosol] + Lysine-glutamine-glycine tripeptide [cytosol] + Phosphate [cytosol]. Tripeptide transport, encoded by k141_405_17.
- D-Malate [extracellular space] <-> D-Malate [cytosol]. D-Malate transport (transport mechanism unknown - evidence from biolog data), no gene assigned.
- H+ [extracellular space] + L-Malate [extracellular space] -> H+ [cytosol] + L-Malate [cytosol]. L malate reversible transport via proton symport, encoded by k141_31_3.
- L-Malate [extracellular space] + Sodium [extracellular space] -> L-Malate [cytosol] + Sodium [cytosol]. Namalate symporter, encoded by k141_89_1.
- ATP [cytosol] + H2O [cytosol] + Mannotetraose [extracellular space] -> ADP [cytosol] + H+ [cytosol] + Mannotetraose [cytosol] + Phosphate [cytosol]. Mannotetraose transport via ABC transporter, no gene assigned.
- Melibiose [extracellular space] <-> Melibiose [cytosol]. Melibiose transport (transport mechanism unknown - evidence from biolog data), no gene assigned.
- ATP [cytosol] + H2O [cytosol] + L methionine R oxide [extracellular space] -> ADP [cytosol] + H+ [cytosol] + L methionine R oxide [cytosol] + Phosphate [cytosol]. L methionine R oxide transport via ABC system, encoded by k141_588_10 or k141_94_69.
- ATP [cytosol] + H2O [cytosol] + L Methionine S oxide [extracellular space] -> ADP [cytosol] + H+ [cytosol] + L Methionine S oxide [cytosol] + Phosphate [cytosol]. L methionine S oxide transport via ABC system, encoded by k141_588_10 or k141_94_69.
- ATP [cytosol] + H2O [cytosol] + L-Methionine [extracellular space] -> ADP [cytosol] + H+ [cytosol] + L-Methionine [cytosol] + Phosphate [cytosol]. L-methionine transport via ABC system, encoded by k141_257_108 or k141_367_60 or k141_417_5 or k141_437_15 or k141_588_10 or k141_94_69.
- Fumarate [extracellular space] + Sodium [extracellular space] -> Fumarate [cytosol] + Sodium [cytosol]. Na+/fumarate symporter, encoded by k141_89_1.
- ATP [cytosol] + H2O [cytosol] + Methanesulfonate [extracellular space] -> ADP [cytosol] + H+ [cytosol] + Methanesulfonate [cytosol] + Phosphate [cytosol]. Methanesulfonate transport via ABC system, encoded by k141_353_31.
- 4 H+ [cytosol] + Sodium [cytosol] + NADH [cytosol] + Ubiquinone-8 [cytosol] -> 3 H+ [periplasm] + Sodium [periplasm] + NAD+ [cytosol] + Ubiquinol-8 [cytosol]. NADH: quinone oxidoreductas, NQR-type, encoded by k141_120_16 and k141_120_17 and k141_120_18 and k141_120_20.
- Potassium [periplasm] + Sodium [periplasm] -> Potassium [cytosol] + Sodium [cytosol]. Potassium/sodium symport system (periplasm), encoded by k141_393_16.
- Potassium [extracellular space] <-> Potassium [cytosol]. Potassium transport via uniport (facilitated diffusion), encoded by k141_345_28.
- Potassium [cytosol] + Sodium [extracellular space] -> Potassium [extracellular space] + Sodium [cytosol]. NAKtr, encoded by k141_19_23.
- ATP [cytosol] + H2O [cytosol] + Potassium [extracellular space] -> ADP [cytosol] + H+ [cytosol] + Potassium [cytosol] + Phosphate [cytosol]. Potassium ABC transporter (EC 3.6.3.10, 3.6.3.12), encoded by k141_532_4 or k141_532_5 or k141_542_1 or (k141_532_4 and k141_532_5) or (k141_532_3 and k141_532_4 and k141_532_5).
- 2 H+ [extracellular space] + Sodium [cytosol] -> 2 H+ [cytosol] + Sodium [extracellular space]. Sodium proton antiporter (H:NA is 2), encoded by k141_276_21 or k141_586_38.
- H+ [periplasm] + Ammonium [periplasm] -> H+ [cytosol] + Ammonium [cytosol]. Ammonia ireversible transport (periplasm), encoded by k141_82_6.
- Nitrite [cytosol] + Nitrate [extracellular space] -> Nitrite [extracellular space] + Nitrate [cytosol]. Nitrate transport in via nitrite antiport, no gene assigned.
- Oxalate [extracellular space] <-> Oxalate [cytosol]. OXAt_1, no gene assigned.
- Phenylethyl alcohol [cytosol] <-> Phenylethyl alcohol [extracellular space]. Phenylethylalcohol transport, no gene assigned.
- Pimelate [extracellular space] -> Pimelate [cytosol]. PIMEtr, no gene assigned.
- ATP [cytosol] + H2O [cytosol] + Phosphate [extracellular space] -> ADP [cytosol] + H+ [cytosol] + 2 Phosphate [cytosol]. Phosphate transport via ABC system (EC 3.6.3.27), encoded by k141_24_6 or k141_556_20 or k141_556_21 or k141_556_22 or (k141_556_20 and k141_556_21) or (k141_556_20 and k141_556_22) or (k141_556_20 and k141_556_21 and k141_556_22) or (k141_556_20 and k141_556_21 and k141_556_23) or (k141_556_20 and k141_556_22 and k141_556_23) or (k141_556_20 and k141_556_21 and k141_556_22 and k141_556_23).
- 3 Sodium [extracellular space] + Phosphate [extracellular space] -> 3 Sodium [cytosol] + Phosphate [cytosol]. Phosphate transport in/out via three Na+ symporter, encoded by k141_409_74.
- H2O [cytosol] + Sodium [cytosol] + Diphosphate [cytosol] -> H+ [cytosol] + Sodium [extracellular space] + 2 Phosphate [cytosol]. Inorganic diphosphatase (sodium translocation), encoded by k141_310_15.
- Propanoyl phosphate [extracellular space] <-> Propanoyl phosphate [cytosol]. Propanoyl phosphate transport (transport mechanism unknown - evidence from biolog data), no gene assigned.
- ATP [cytosol] + H2O [cytosol] + Diphosphate [extracellular space] -> ADP [cytosol] + H+ [cytosol] + Phosphate [cytosol] + Diphosphate [cytosol]. Diphosphate transport in via ABC system, encoded by k141_556_20 and k141_556_22 and k141_556_23.
- H+ [extracellular space] + Diphosphate [extracellular space] -> H+ [cytosol] + Diphosphate [cytosol]. Diphosphate transporter,, encoded by k141_24_6.
- ATP [cytosol] + H2O [cytosol] + L-Proline [extracellular space] -> ADP [cytosol] + H+ [cytosol] + Phosphate [cytosol] + L-Proline [cytosol]. L-proline transport via ABC system, encoded by k141_367_60 or k141_437_15 or k141_579_33 or k141_588_10 or k141_94_69 or (k141_588_10 and k141_588_11) or (k141_588_10 and k141_588_11 and k141_588_12).
- ATP [cytosol] + H2O [cytosol] + Putrescine [extracellular space] -> ADP [cytosol] + H+ [cytosol] + Phosphate [cytosol] + Putrescine [cytosol]. Putrescine transport via ABC system (EC 3.6.3.31), encoded by k141_26_11 or (k141_26_11 and k141_26_12) or (k141_26_11 and k141_26_13) or (k141_26_11 and k141_26_13 and k141_26_14) or (k141_26_11 and k141_26_12 and k141_26_13 and k141_26_14).
- Agmatine [periplasm] + Putrescine [cytosol] <-> Agmatine [cytosol] + Putrescine [periplasm]. Agmatine/putrescine antiporter (periplasm), no gene assigned.
- H+ [extracellular space] + Raffinose [extracellular space] -> H+ [cytosol] + Raffinose [cytosol]. Raffinose transport in via proton symport, no gene assigned.
- H+ [extracellular space] + Riboflavin C17H20N4O6 [extracellular space] -> H+ [cytosol] + Riboflavin C17H20N4O6 [cytosol]. Riboflavin transport in via proton symport, encoded by k141_221_37.
- Salicylate [extracellular space] <-> Salicylate [cytosol]. SALCt, no gene assigned.
- ATP [cytosol] + H2O [cytosol] + Serine-glutamine-glycine tripeptide [extracellular space] -> ADP [cytosol] + H+ [cytosol] + Phosphate [cytosol] + Serine-glutamine-glycine tripeptide [cytosol]. Tripeptide transport, encoded by k141_405_17.
- ATP [cytosol] + H2O [cytosol] + L-Serine [periplasm] -> ADP [cytosol] + H+ [cytosol] + Phosphate [cytosol] + L-Serine [cytosol]. L-serine transport via ABC system (periplasm), encoded by k141_436_10.
- H+ [extracellular space] + Shikimate [extracellular space] -> H+ [cytosol] + Shikimate [cytosol]. SKMt2, no gene assigned.
- ATP [cytosol] + H2O [cytosol] + Iron bound extracellular staphyloferrin B [extracellular space] -> ADP [cytosol] + Fe2+ [cytosol] + H+ [cytosol] + Phosphate [cytosol] + Staphyloferrin B [cytosol]. Siderophore Mediated Iron Acquisition: Staphyloferrin A transport via ABC, encoded by k141_405_28.
- Staphyloferrin B [cytosol] -> Staphyloferrin B [extracellular space]. STFRNBt, no gene assigned.
- ATP [cytosol] + H2O [cytosol] + Iron bound extracellular staphyloferrin A [extracellular space] -> ADP [cytosol] + Fe2+ [cytosol] + H+ [cytosol] + Phosphate [cytosol] + Staphyloferrin A [cytosol]. Siderophore Mediated Iron Acquisition: Staphyloferrin B transport via ABC, encoded by k141_405_28 and k141_405_29.
- ATP [cytosol] + H2O [cytosol] + Staphyloferrin A [cytosol] -> ADP [cytosol] + H+ [cytosol] + Phosphate [cytosol] + Staphyloferrin A [extracellular space]. Siderophore Mediated Iron Acquisition: Staphyloferrin A export, encoded by k141_405_28.
- H+ [extracellular space] + Sulfate [extracellular space] -> H+ [cytosol] + Sulfate [cytosol]. Sulfate transport in via proton symport, encoded by k141_99_1.
- ATP [cytosol] + H2O [cytosol] + Spermidine [extracellular space] -> ADP [cytosol] + H+ [cytosol] + Phosphate [cytosol] + Spermidine [cytosol]. Spermidine transport via ABC system (EC 3.6.3.31), encoded by k141_26_11 or k141_26_13 or (k141_26_11 and k141_26_12) or (k141_26_11 and k141_26_13) or (k141_26_11 and k141_26_13 and k141_26_14) or (k141_26_11 and k141_26_12 and k141_26_13 and k141_26_14).
- ATP [cytosol] + H2O [cytosol] + Sulfate [extracellular space] -> ADP [cytosol] + H+ [cytosol] + Phosphate [cytosol] + Sulfate [cytosol]. Sulfate transport via ABC system (EC 3.6.3.25), encoded by k141_405_28 or k141_54_8 or k141_99_1.
- Sulfur [extracellular space] <-> Sulfur [cytosol]. Sulfur diffusion, spontaneous (no gene).
- D-tartrate [extracellular space] <-> D-tartrate [cytosol]. D-tartrate transport (transport mechanism unknown - evidence from biolog data), no gene assigned.
- ATP [cytosol] + H2O [cytosol] + Taurine [extracellular space] -> ADP [cytosol] + H+ [cytosol] + Phosphate [cytosol] + Taurine [cytosol]. Taurine transport via ABC system (EC 3.6.3.36), encoded by k141_353_31.
- ATP [cytosol] + H2O [cytosol] + Thiamin [extracellular space] -> ADP [cytosol] + H+ [cytosol] + Phosphate [cytosol] + Thiamin [cytosol]. Thiamine transport via ABC system, encoded by k141_578_35 or k141_588_20.
- ATP [cytosol] + H2O [cytosol] + Thiosulfate [extracellular space] -> ADP [cytosol] + H+ [cytosol] + Phosphate [cytosol] + Thiosulfate [cytosol]. Thiosulfate transport via ABC system (EC 3.6.3.25), encoded by k141_405_28.
- H+ [periplasm] + Tetradecanoate (n-C14:0) [periplasm] -> H+ [cytosol] + Tetradecanoate (n-C14:0) [cytosol]. Tetradecanoate transport via proton symport, no gene assigned.
- ATP [cytosol] + H2O [cytosol] + L-Valine [extracellular space] -> ADP [cytosol] + H+ [cytosol] + Phosphate [cytosol] + L-Valine [cytosol]. L-valine transport via ABC system, encoded by k141_367_60 or k141_437_15 or k141_54_10 or k141_94_69.
- ATP [cytosol] + H2O [cytosol] + Xylotriose [extracellular space] -> ADP [cytosol] + H+ [cytosol] + Phosphate [cytosol] + Xylotriose [cytosol]. Xylotriose ABC transport, encoded by k141_578_35.
- ATP [cytosol] + H2O [cytosol] + Xylan (4 backbone units, 1 glcur side chain) [extracellular space] -> ADP [cytosol] + H+ [cytosol] + Phosphate [cytosol] + Xylan (4 backbone units, 1 glcur side chain) [cytosol]. Oligo-xylan ABC transport, encoded by k141_578_35.
- ATP [cytosol] + H2O [cytosol] + Xylobiose [extracellular space] -> ADP [cytosol] + H+ [cytosol] + Phosphate [cytosol] + Xylobiose [cytosol]. Xylobiose ABC transport, encoded by k141_578_35.
- ATP [cytosol] + H2O [cytosol] + D-Xylose [extracellular space] -> ADP [cytosol] + H+ [cytosol] + Phosphate [cytosol] + D-Xylose [cytosol]. D-xylose transport via ABC system, encoded by k141_26_41 or k141_578_35.
- H+ [extracellular space] + D-Xylose [extracellular space] -> H+ [cytosol] + D-Xylose [cytosol]. D-xylose transport in via proton symport, encoded by k141_353_6 or k141_409_53.
- ATP [cytosol] + H2O [cytosol] + Zinc [extracellular space] -> ADP [cytosol] + H+ [cytosol] + Phosphate [cytosol] + Zinc [cytosol]. Zinc transport via ABC system (EC 3.6.3.5), encoded by k141_310_14 or k141_407_24 or k141_579_33 or (k141_221_37 and k141_604_52) or (k141_407_24 and k141_604_52).
- Folate [extracellular space] -> Folate [cytosol]. Facilitated diffusion, encoded by k141_221_37.
- R Acetoin [extracellular space] + ATP [cytosol] + H2O [cytosol] -> R Acetoin [cytosol] + ADP [cytosol] + H+ [cytosol] + Phosphate [cytosol]. Acetoin transport via ABC system, encoded by k141_579_19 or (k141_338_15 and k141_353_61).
- R Acetoin [cytosol] + ATP [cytosol] + H2O [cytosol] -> R Acetoin [extracellular space] + ADP [cytosol] + H+ [cytosol] + Phosphate [cytosol]. Acetoin efflux  via ABC system, encoded by k141_338_15 and k141_353_61.
- ATP [cytosol] + Choline [extracellular space] + H2O [cytosol] -> ADP [cytosol] + Choline [cytosol] + H+ [cytosol] + Phosphate [cytosol]. Choline transport via ABC system, encoded by k141_588_10 or (k141_257_108 and k141_588_10).
- ATP [cytosol] + Choline [cytosol] + H2O [cytosol] -> ADP [cytosol] + Choline [extracellular space] + H+ [cytosol] + Phosphate [cytosol]. T00114b, encoded by k141_588_10.
- Co2+ [cytosol] <-> Co2+ [extracellular space]. Cobalt (Co+2) transport via diffusion (extracellular to cytoplasm), encoded by k141_310_20 or k141_453_134.
- ATP [cytosol] + Co2+ [extracellular space] + H2O [cytosol] -> ADP [cytosol] + Co2+ [cytosol] + H+ [cytosol] + Phosphate [cytosol]. Cobalt transport via ABC system, encoded by k141_188_22 or k141_353_31 or k141_579_33 or (k141_221_37 and k141_579_33).
- ATP [cytosol] + Copper [extracellular space] + H2O [cytosol] -> ADP [cytosol] + Copper [cytosol] + H+ [cytosol] + Phosphate [cytosol]. Copper transport via ABC system (EC 3.6.3.4), encoded by k141_203_3 or k141_269_6.
- ATP [cytosol] + Copper [cytosol] + H2O [cytosol] -> ADP [cytosol] + Copper [extracellular space] + H+ [cytosol] + Phosphate [cytosol]. Copper export via ATPase (EC 3.6.3.4), encoded by k141_203_3 or k141_269_6.
- ATP [cytosol] + H2O [cytosol] + D-Methionine [extracellular space] -> ADP [cytosol] + H+ [cytosol] + D-Methionine [cytosol] + Phosphate [cytosol]. D-methionine transport via ABC system, encoded by k141_257_108 or k141_417_5 or k141_588_10 or k141_94_69 or (k141_54_8 and k141_588_11).
- H+ [extracellular space] + D-Methionine [cytosol] -> H+ [cytosol] + D-Methionine [extracellular space]. Methionine antiporter, encoded by k141_360_1.
- ATP [cytosol] + H2O [cytosol] + Magnesium [extracellular space] -> ADP [cytosol] + H+ [cytosol] + Magnesium [cytosol] + Phosphate [cytosol]. Magnesium transport via ABC system (EC 3.6.3.2), encoded by k141_310_20.
- Magnesium [cytosol] <-> Magnesium [extracellular space]. Magnesium transport in/out via permease (no H+), encoded by k141_310_20 or k141_453_134 or k141_604_91.
- ATP [cytosol] + H2O [cytosol] + Manganese [extracellular space] -> ADP [cytosol] + H+ [cytosol] + Manganese [cytosol] + Phosphate [cytosol]. Manganese transport via ABC system (EC 3.6.3.35), encoded by k141_407_24 or k141_588_20 or (k141_407_24 and k141_604_52).
- 2 H+ [extracellular space] + Manganese [cytosol] -> 2 H+ [cytosol] + Manganese [extracellular space]. Mn2t, encoded by k141_538_1.
- H+ [extracellular space] + Manganese [extracellular space] -> H+ [cytosol] + Manganese [cytosol]. Manganese transport in via proton symport, encoded by k141_538_1.
- ATP [cytosol] + H2O [cytosol] + Molybdate [extracellular space] -> ADP [cytosol] + H+ [cytosol] + Molybdate [cytosol] + Phosphate [cytosol]. Molybdate transport via ABC system (EC 3.6.3.29), encoded by k141_176_2 or k141_188_22 or k141_188_31.
- ATP [cytosol] + H2O [cytosol] + Molybdate [cytosol] -> ADP [cytosol] + H+ [cytosol] + Molybdate [extracellular space] + Phosphate [cytosol]. T06232b (EC 3.6.3.29), encoded by k141_188_22.
- ATP [cytosol] + H2O [cytosol] + Nickel [extracellular space] -> ADP [cytosol] + H+ [cytosol] + Nickel [cytosol] + Phosphate [cytosol]. Nickel transport via ABC system (EC 3.6.3.24), encoded by k141_94_69.
- Nickel [cytosol] <-> Nickel [extracellular space]. Nickel transport in/out via permease(noH+), encoded by k141_453_134.
- ATP [cytosol] + H2O [cytosol] + D-Ribose [extracellular space] -> ADP [cytosol] + H+ [cytosol] + Phosphate [cytosol] + D-Ribose [cytosol]. D-ribose transport via ABC system (EC 3.6.3.17), encoded by k141_26_41 or k141_578_35.
- ATP [cytosol] + H2O [cytosol] + D-Ribose [cytosol] -> ADP [cytosol] + H+ [cytosol] + Phosphate [cytosol] + D-Ribose [extracellular space]. D ribose transport out via ABC system, encoded by k141_578_35.

Subsystem: Transport